# Carbon metabolism - Pseudomonas mandelii
KEGG pathway pman01200
Organism: Pseudomonas mandelii (Prokaryotes > Bacteria > other Gammaproteobacteria > Pseudomonas)
Genes are placed on KEGG's reference pathway by orthology. The organism may not use every step.
Class: Pathway map

Carbon metabolism is the most basic aspect of life. This map presents an overall view of central carbon metabolism, where the number of carbons is shown for each compound denoted by a circle, excluding a cofactor (CoA, CoM, THF, or THMPT) that is replaced by an asterisk. The map contains carbon utilization pathways of glycolysis (map00010), pentose phosphate pathway (map00030), and citrate cycle (map00020), and six known carbon fixation pathways (map00710 and map00720) as well as some pathways of methane metabolism (map00680). The six carbon fixation pathways are: (1) reductive pentose phosphate cycle (Calvin cycle) in plants and cyanobacteria that perform oxygenic photosynthesis, (2) reductive citrate cycle in photosynthetic green sulfur bacteria and some chemolithoautotrophs, (3) 3-hydroxypropionate bi-cycle in photosynthetic green nonsulfur bacteria, two variants of 4-hydroxybutyrate pathways in Crenarchaeota called (4) hydroxypropionate-hydroxybutyrate cycle and (5) dicarboxylate-hydroxybutyrate cycle, and (6) reductive acetyl-CoA pathway in methanogenic bacteria.

## Pentose phosphate pathway (Pentose phosphate cycle) (module M00004, complete in this genome)
1) beta-D-Glucose 6-phosphate => D-Glucono-1,5-lactone 6-phosphate. beta-D-Glucose 6-phosphate + NADP+ <=> D-Glucono-1,5-lactone 6-phosphate + NADPH + H+ (R02736, EC 1.1.1.363, 1.1.1.49). Catalysed by glucose-6-phosphate 1-dehydrogenase: OU5_0262, OU5_4917. Alternatively: beta-D-Glucose 6-phosphate + NAD+ <=> D-Glucono-1,5-lactone 6-phosphate + NADH + H+ (R10907, EC 1.1.1.363). Catalysed by glucose-6-phosphate 1-dehydrogenase: OU5_0262, OU5_4917.
2) D-Glucono-1,5-lactone 6-phosphate => 6-Phospho-D-gluconate. D-Glucono-1,5-lactone 6-phosphate + H2O <=> 6-Phospho-D-gluconate (R02035, EC 3.1.1.31). Catalysed by 6-phosphogluconolactonase: OU5_4918; 6-phosphogluconolactonase: OU5_0651.
3) 6-Phospho-D-gluconate => D-Ribulose 5-phosphate. 6-Phospho-D-gluconate + NADP+ <=> D-Ribulose 5-phosphate + CO2 + NADPH + H+ (R01528, EC 1.1.1.44). Catalysed by 6-phosphogluconate dehydrogenase: OU5_0261. Alternatively: 6-Phospho-D-gluconate + NAD+ <=> D-Ribulose 5-phosphate + CO2 + NADH + H+ (R10221, EC 1.1.1.343). Catalysed by 6-phosphogluconate dehydrogenase: OU5_0261.
4) D-Ribulose 5-phosphate <=> D-Xylulose 5-phosphate (R01529, EC 5.1.3.1). Catalysed by ribulose-phosphate 3-epimerase: OU5_4056.
5) From the product of step 3: D-Ribulose 5-phosphate <=> D-Ribose 5-phosphate. D-Ribose 5-phosphate <=> D-Ribulose 5-phosphate (R01056, EC 5.3.1.6). Catalysed by ribose 5-phosphate isomerase A: rpiA (OU5_3782).
6) D-Ribose 5-phosphate + D-Xylulose 5-phosphate <=> Sedoheptulose 7-phosphate + D-Glyceraldehyde 3-phosphate. Sedoheptulose 7-phosphate + D-Glyceraldehyde 3-phosphate <=> D-Ribose 5-phosphate + D-Xylulose 5-phosphate (R01641, EC 2.2.1.1). Catalysed by transketolase: OU5_1387, OU5_1388, OU5_3911.
7) Sedoheptulose 7-phosphate + D-Glyceraldehyde 3-phosphate <=> D-Erythrose 4-phosphate + D-Fructose 6-phosphate (R08575, EC 2.2.1.2). Catalysed by transaldolase: OU5_5506.
8) D-Erythrose 4-phosphate + D-Xylulose 5-phosphate <=> D-Fructose 6-phosphate + D-Glyceraldehyde 3-phosphate. D-Fructose 6-phosphate + D-Glyceraldehyde 3-phosphate <=> D-Erythrose 4-phosphate + D-Xylulose 5-phosphate (R01067, EC 2.2.1.1). Catalysed by transketolase: OU5_1387, OU5_1388, OU5_3911.
9) D-Fructose 6-phosphate <=> alpha-D-Glucose 6-phosphate. alpha-D-Glucose 6-phosphate <=> D-Fructose 6-phosphate (R13199, EC 5.3.1.9). Catalysed by glucose-6-phosphate isomerase: pgi (OU5_4373).
10) alpha-D-Glucose 6-phosphate <=> beta-D-Glucose 6-phosphate (R02739, EC 5.3.1.9). Catalysed by glucose-6-phosphate isomerase: pgi.

## Citrate cycle (TCA cycle, Krebs cycle) (module M00009, complete in this genome)
1) Acetyl-CoA + Oxaloacetate <=> Citrate. Citrate + CoA <=> Acetyl-CoA + H2O + Oxaloacetate (R00351, EC 2.3.3.1, 2.3.3.5). Catalysed by citrate synthase: gltA (OU5_5226); 2-methylcitrate synthase: OU5_5387.
2) Citrate => Isocitrate. Citrate <=> cis-Aconitate + H2O (R01325, EC 4.2.1.3). Catalysed by aconitate hydratase: OU5_5458; aconitate hydratase 2 / 2-methylisocitrate dehydratase: acnB (OU5_0723). Then: Isocitrate <=> cis-Aconitate + H2O (R01900, EC 4.2.1.3). Catalysed by aconitate hydratase: OU5_5458; aconitate hydratase 2 / 2-methylisocitrate dehydratase: acnB. Alternatively: Citrate <=> Isocitrate (R01324, EC 4.2.1.3). Catalysed by aconitate hydratase: OU5_5458; aconitate hydratase 2 / 2-methylisocitrate dehydratase: acnB.
3) Isocitrate => 2-Oxoglutarate. Isocitrate + NADP+ <=> Oxalosuccinate + NADPH + H+ (R01899, EC 1.1.1.42). Catalysed by isocitrate dehydrogenase: icd (OU5_1176), OU5_1177. Then: Oxalosuccinate <=> 2-Oxoglutarate + CO2 (R00268, EC 1.1.1.42). Catalysed by isocitrate dehydrogenase: icd, OU5_1177. Alternatively: Isocitrate + NADP+ <=> 2-Oxoglutarate + CO2 + NADPH + H+ (R00267, EC 1.1.1.42). Catalysed by isocitrate dehydrogenase: icd, OU5_1177.
4) 2-Oxoglutarate + Enzyme N6-(lipoyl)lysine => [Dihydrolipoyllysine-residue succinyltransferase] S-succinyldihydrolipoyllysine. 2-Oxoglutarate + Thiamin diphosphate <=> 3-Carboxy-1-hydroxypropyl-ThPP + CO2 (R00621, EC 1.2.4.2). Catalysed by 2-oxoglutarate dehydrogenase E1 component: OU5_5231. Then: 3-Carboxy-1-hydroxypropyl-ThPP + Enzyme N6-(lipoyl)lysine <=> [Dihydrolipoyllysine-residue succinyltransferase] S-succinyldihydrolipoyllysine + Thiamin diphosphate (R03316, EC 1.2.4.2). Catalysed by 2-oxoglutarate dehydrogenase E1 component: OU5_5231. Alternatively: 2-Oxoglutarate + Enzyme N6-(lipoyl)lysine <=> [Dihydrolipoyllysine-residue succinyltransferase] S-succinyldihydrolipoyllysine + CO2 (R01700, EC 1.2.4.2). Catalysed by 2-oxoglutarate dehydrogenase E1 component: OU5_5231.
5) [Dihydrolipoyllysine-residue succinyltransferase] S-succinyldihydrolipoyllysine => Succinyl-CoA + Enzyme N6-(dihydrolipoyl)lysine. Succinyl-CoA + Enzyme N6-(dihydrolipoyl)lysine <=> CoA + [Dihydrolipoyllysine-residue succinyltransferase] S-succinyldihydrolipoyllysine (R02570, EC 2.3.1.61). Catalysed by 2-oxoglutarate dehydrogenase E2 component (dihydrolipoamide succinyltransferase): sucB (OU5_5232).
6) Enzyme N6-(dihydrolipoyl)lysine => Enzyme N6-(lipoyl)lysine. Enzyme N6-(dihydrolipoyl)lysine + NAD+ <=> Enzyme N6-(lipoyl)lysine + NADH + H+ (R07618, EC 1.8.1.4). Catalysed by dihydrolipoyl dehydrogenase: OU5_3487, lpdA (OU5_5233), OU5_6088.
7) Succinyl-CoA <=> Succinate. ATP + Succinate + CoA <=> ADP + Orthophosphate + Succinyl-CoA (R00405, EC 6.2.1.5). Catalysed by succinyl-CoA synthetase alpha subunit: sucD (OU5_5235); succinyl-CoA synthetase beta subunit: sucC (OU5_5234). Alternatively: Succinyl-CoA + Acetate <=> Acetyl-CoA + Succinate (R10343, EC 2.8.3.18). Catalysed by succinyl-CoA:acetate CoA-transferase: OU5_3335.
8) Succinate <=> Fumarate. Quinone + Succinate <=> Hydroquinone + Fumarate (R02164, EC 1.3.5.1). Catalysed by succinate dehydrogenase flavoprotein subunit: sdhA (OU5_5229); succinate dehydrogenase iron-sulfur subunit: sdhB (OU5_5230); succinate dehydrogenase cytochrome b subunit: sdhC (OU5_5227); succinate dehydrogenase membrane anchor subunit: sdhD (OU5_5228).
9) Fumarate <=> (S)-Malate. (S)-Malate <=> Fumarate + H2O (R01082, EC 4.2.1.2). Catalysed by fumarate hydratase, class I: OU5_4832; fumarate hydratase, class II: OU5_1736, OU5_2556.
10) (S)-Malate => Oxaloacetate. (S)-Malate + Quinone <=> Oxaloacetate + Hydroquinone (R00361, EC 1.1.5.4). Catalysed by malate dehydrogenase (quinone): OU5_0898, OU5_4472.

## Methylcitrate cycle (module M00982, complete in this genome)
1) Oxaloacetate + Propanoyl-CoA <=> 2-Methylcitrate. 2-Methylcitrate + CoA <=> Propanoyl-CoA + Oxaloacetate + H2O (R00931, EC 2.3.3.5). Catalysed by 2-methylcitrate synthase: OU5_5387.
2) 2-Methylcitrate => 2-Methyl-trans-aconitate. 2-Methylcitrate <=> 2-Methyl-trans-aconitate + H2O (R11263, EC 4.2.1.117). Catalysed by 2-methylcitrate dehydratase (2-methyl-trans-aconitate forming): OU5_5388.
3) 2-Methyl-trans-aconitate <=> (Z)-But-2-ene-1,2,3-tricarboxylate (R11264, EC 5.3.3.-). Catalysed by 2-methylaconitate isomerase: OU5_5389.
  Alternative to steps 2-3: 2-Methylcitrate => (Z)-But-2-ene-1,2,3-tricarboxylate. 2-Methylcitrate <=> (Z)-But-2-ene-1,2,3-tricarboxylate + H2O (R04424, EC 4.2.1.79). Catalysed by 2-methylcitrate dehydratase: OU5_5391.
4) (Z)-But-2-ene-1,2,3-tricarboxylate <=> (2S,3R)-3-Hydroxybutane-1,2,3-tricarboxylate. (2S,3R)-3-Hydroxybutane-1,2,3-tricarboxylate <=> (Z)-But-2-ene-1,2,3-tricarboxylate + H2O (R04425, EC 4.2.1.99). Catalysed by aconitate hydratase 2 / 2-methylisocitrate dehydratase: acnB; aconitate hydratase A / 2-methylisocitrate dehydratase: OU5_5458.
5) (2S,3R)-3-Hydroxybutane-1,2,3-tricarboxylate <=> Succinate. (2S,3R)-3-Hydroxybutane-1,2,3-tricarboxylate <=> Pyruvate + Succinate (R00409, EC 4.1.3.30). Catalysed by isocitrate/methylisocitrate lyase: OU5_1186; methylisocitrate lyase: OU5_5386.
6) Succinate <=> Fumarate. Reaction R02164 (sdhA, sdhB, sdhC, sdhD), as in step 8 of module M00009.
7) Fumarate <=> (S)-Malate. Reaction R01082 (OU5_4832, OU5_1736, OU5_2556), as in step 9 of module M00009.
8) (S)-Malate => Oxaloacetate. Reaction R00361 (OU5_0898, OU5_4472), as in step 10 of module M00009.

## Glycolysis, core module involving three-carbon compounds (module M00002, complete in this genome)
1) Glycerone phosphate <=> D-Glyceraldehyde 3-phosphate. D-Glyceraldehyde 3-phosphate <=> Glycerone phosphate (R01015, EC 5.3.1.1). Catalysed by triosephosphate isomerase (TIM): tpiA (OU5_2635).
2) D-Glyceraldehyde 3-phosphate <=> 3-Phospho-D-glyceroyl phosphate. D-Glyceraldehyde 3-phosphate + Orthophosphate + NAD+ <=> 3-Phospho-D-glyceroyl phosphate + NADH + H+ (R01061, EC 1.2.1.12). Catalysed by glyceraldehyde 3-phosphate dehydrogenase (phosphorylating): OU5_4904, gap (OU5_5487).
3) 3-Phospho-D-glyceroyl phosphate <=> 3-Phospho-D-glycerate. ATP + 3-Phospho-D-glycerate <=> ADP + 3-Phospho-D-glyceroyl phosphate (R01512, EC 2.7.2.3). Catalysed by phosphoglycerate kinase: pgk (OU5_3913).
4) 3-Phospho-D-glycerate <=> 2-Phospho-D-glycerate. 2-Phospho-D-glycerate <=> 3-Phospho-D-glycerate (R01518, EC 5.4.2.12). Catalysed by 2,3-bisphosphoglycerate-independent phosphoglycerate mutase: gpmI (OU5_3130).
5) 2-Phospho-D-glycerate <=> Phosphoenolpyruvate. 2-Phospho-D-glycerate <=> Phosphoenolpyruvate + H2O (R00658, EC 4.2.1.11). Catalysed by enolase 1/2/3: eno (OU5_2277).
6) Phosphoenolpyruvate => Pyruvate. ATP + Pyruvate <=> ADP + Phosphoenolpyruvate (R00200, EC 2.7.1.40). Catalysed by pyruvate kinase: pyk (OU5_4836), OU5_5207.

## Entner-Doudoroff pathway, glucose-6P => glyceraldehyde-3P + pyruvate (module M00008, complete in this genome)
1) beta-D-Glucose 6-phosphate => D-Glucono-1,5-lactone 6-phosphate. Reaction R02736 (OU5_0262, OU5_4917), as in step 1 of module M00004.
2) D-Glucono-1,5-lactone 6-phosphate => 6-Phospho-D-gluconate. Reaction R02035 (OU5_4918, OU5_0651), as in step 2 of module M00004.
3) 6-Phospho-D-gluconate => 2-Dehydro-3-deoxy-6-phospho-D-gluconate. 6-Phospho-D-gluconate <=> 2-Dehydro-3-deoxy-6-phospho-D-gluconate + H2O (R02036, EC 4.2.1.12). Catalysed by phosphogluconate dehydratase: OU5_4905.
4) 2-Dehydro-3-deoxy-6-phospho-D-gluconate <=> D-Glyceraldehyde 3-phosphate + Pyruvate (R05605, EC 4.1.2.14). Catalysed by 2-dehydro-3-deoxyphosphogluconate aldolase / (4S)-4-hydroxy-2-oxoglutarate aldolase: OU5_4919.

## Glycine cleavage system (module M00621, complete in this genome)
1) Glycine + Lipoylprotein <=> [Protein]-S8-aminomethyldihydrolipoyllysine + CO2 (R03425, EC 1.4.4.2). Catalysed by glycine cleavage system P protein (glycine dehydrogenase): gcvP2 (OU5_3732), gcvP1 (OU5_4892).
2) [Protein]-S8-aminomethyldihydrolipoyllysine + Tetrahydrofolate <=> Dihydrolipoylprotein + 5,10-Methylenetetrahydrofolate + Ammonia (R04125, EC 2.1.2.10). Catalysed by glycine cleavage system T protein (aminomethyltransferase): OU5_3729, OU5_4890.
3) Dihydrolipoylprotein => Lipoylprotein. Dihydrolipoylprotein + NAD+ <=> Lipoylprotein + NADH + H+ (R03815, EC 1.8.1.4). Catalysed by dihydrolipoyl dehydrogenase: OU5_3487, lpdA, OU5_6088.
4) From the substrate of step 2: Glycine + Tetrahydrofolate => Ammonia + 5,10-Methylenetetrahydrofolate. Glycine + Tetrahydrofolate + NAD+ <=> 5,10-Methylenetetrahydrofolate + Ammonia + CO2 + NADH + H+ (R01221, EC 1.4.1.27). Catalysed by glycine cleavage system P protein (glycine dehydrogenase): gcvP2, gcvP1; dihydrolipoyl dehydrogenase: OU5_3487, lpdA, OU5_6088; glycine cleavage system T protein (aminomethyltransferase): OU5_3729, OU5_4890; glycine cleavage system H protein: OU5_3730, OU5_4893.

## Serine biosynthesis, glycerate-3P => serine (module M00020, complete in this genome)
1) 3-Phospho-D-glycerate => 3-Phosphonooxypyruvate. 3-Phospho-D-glycerate + NAD+ <=> 3-Phosphonooxypyruvate + NADH + H+ (R01513, EC 1.1.1.95). Catalysed by D-3-phosphoglycerate dehydrogenase / 2-oxoglutarate reductase: OU5_3777.
2) 3-Phosphonooxypyruvate => O-Phospho-L-serine. O-Phospho-L-serine + 2-Oxoglutarate <=> 3-Phosphonooxypyruvate + L-Glutamate (R04173, EC 2.6.1.52). Catalysed by phosphoserine aminotransferase: OU5_1719.
3) O-Phospho-L-serine => L-Serine. O-Phospho-L-serine + H2O <=> L-Serine + Orthophosphate (R00582, EC 3.1.3.3). Catalysed by phosphoserine phosphatase: OU5_2953; phosphoserine / homoserine phosphotransferase: OU5_5380.

## Cysteine biosynthesis, serine => cysteine (module M00021, complete in this genome)
1) L-Serine => O-Acetyl-L-serine. L-Serine + Acetyl-CoA <=> O-Acetyl-L-serine + CoA (R00586, EC 2.3.1.30). Catalysed by serine O-acetyltransferase: OU5_3238, OU5_4643.
2) O-Acetyl-L-serine + Hydrogen sulfide => L-Cysteine. O-Acetyl-L-serine + Hydrogen sulfide <=> L-Cysteine + Acetate (R00897, EC 2.5.1.47). Catalysed by cysteine synthase: cysK (OU5_1936), OU5_2179.

## Phosphate acetyltransferase-acetate kinase pathway, acetyl-CoA => acetate (module M00579, complete in this genome)
1) Acetyl-CoA <=> Acetyl phosphate. Acetyl-CoA + Orthophosphate <=> CoA + Acetyl phosphate (R00230, EC 2.3.1.8). Catalysed by phosphate acetyltransferase: OU5_0232; phosphate acetyltransferase: OU5_2524.
2) Acetyl phosphate <=> Acetate. ATP + Acetate <=> ADP + Acetyl phosphate (R00315, EC 2.7.2.1). Catalysed by acetate kinase: OU5_0231.

## Reductive pentose phosphate cycle (Calvin cycle) (module M00165, partly present)
1) CO2 + D-Ribulose 1,5-bisphosphate => 3-Phospho-D-glycerate. Reaction R00024. No gene is listed for this step.
2) 3-Phospho-D-glycerate <=> 3-Phospho-D-glyceroyl phosphate. Reaction R01512 (pgk), as in step 3 of module M00002.
3) 3-Phospho-D-glyceroyl phosphate <=> D-Glyceraldehyde 3-phosphate. Reaction R01061 (OU5_4904, gap), as in step 2 of module M00002.
4) D-Glyceraldehyde 3-phosphate <=> Glycerone phosphate. Reaction R01015 (tpiA), as in step 1 of module M00002.
5) D-Glyceraldehyde 3-phosphate + Glycerone phosphate <=> D-Fructose 1,6-bisphosphate. D-Fructose 1,6-bisphosphate <=> Glycerone phosphate + D-Glyceraldehyde 3-phosphate (R01068, EC 4.1.2.13). Catalysed by fructose-bisphosphate aldolase, class II: OU5_3917.
6) D-Fructose 1,6-bisphosphate => D-Fructose 6-phosphate. D-Fructose 1,6-bisphosphate + H2O <=> D-Fructose 6-phosphate + Orthophosphate (R00762, EC 3.1.3.11). Catalysed by fructose-1,6-bisphosphatase I: fbp (OU5_3112).
7) D-Fructose 6-phosphate + D-Glyceraldehyde 3-phosphate <=> D-Erythrose 4-phosphate + D-Xylulose 5-phosphate. Reaction R01067 (OU5_1387, OU5_1388, OU5_3911), as in step 8 of module M00004.
8) D-Erythrose 4-phosphate + Glycerone phosphate => Sedoheptulose 1,7-bisphosphate. Sedoheptulose 1,7-bisphosphate <=> Glycerone phosphate + D-Erythrose 4-phosphate (R01829, EC 4.1.2.13). Catalysed by fructose-bisphosphate aldolase, class II: OU5_3917.
9) From the product of step 7: D-Erythrose 4-phosphate + D-Fructose 6-phosphate <=> Sedoheptulose 7-phosphate + D-Glyceraldehyde 3-phosphate. Reaction R08575 (OU5_5506), as in step 7 of module M00004.
10) From the product of step 8: Sedoheptulose 1,7-bisphosphate => Sedoheptulose 7-phosphate. Reaction R01845. No gene is listed for this step.
11) Sedoheptulose 7-phosphate + D-Glyceraldehyde 3-phosphate <=> D-Ribose 5-phosphate + D-Xylulose 5-phosphate. Reaction R01641 (OU5_1387, OU5_1388, OU5_3911), as in step 6 of module M00004.
12) D-Ribose 5-phosphate <=> D-Ribulose 5-phosphate. Reaction R01056 (rpiA), as in step 5 of module M00004.
13) From the product of step 11: D-Xylulose 5-phosphate <=> D-Ribulose 5-phosphate. Reaction R01529 (OU5_4056), as in step 4 of module M00004.
14) D-Ribulose 5-phosphate => D-Ribulose 1,5-bisphosphate. Reaction R01523. No gene is listed for this step.

## Formaldehyde assimilation, serine pathway (module M00346, partly present)
1) Glycine => L-Serine. 5,10-Methylenetetrahydrofolate + Glycine + H2O <=> Tetrahydrofolate + L-Serine (R00945, EC 2.1.2.1). Catalysed by glycine hydroxymethyltransferase: glyA3 (OU5_3969), glyA1 (OU5_4308).
2) L-Serine => Hydroxypyruvate. Reaction R00588. No gene is listed for this step.
3) Hydroxypyruvate => D-Glycerate. D-Glycerate + NAD+ <=> Hydroxypyruvate + NADH + H+ (R01388, EC 1.1.1.29). Catalysed by glycerate dehydrogenase: OU5_4485.
4) D-Glycerate => 2-Phospho-D-glycerate. D-Glycerate + ATP <=> 2-Phospho-D-glycerate + ADP (R08572, EC 2.7.1.165). Catalysed by glycerate 2-kinase: OU5_5208.
5) 2-Phospho-D-glycerate <=> Phosphoenolpyruvate. Reaction R00658 (eno), as in step 5 of module M00002.
6) Phosphoenolpyruvate => Oxaloacetate. Orthophosphate + Oxaloacetate <=> H2O + Phosphoenolpyruvate + CO2 (R00345, EC 4.1.1.31). Catalysed by phosphoenolpyruvate carboxylase: ppc (OU5_2330).
7) Oxaloacetate <=> (S)-Malate. Reaction R00342. No gene is listed for this step.
8) (S)-Malate => L-Malyl-CoA. Reaction R01256. No gene is listed for this step.
9) L-Malyl-CoA <=> Glyoxylate. Reaction R00473. No gene is listed for this step.
10) Glyoxylate => Glycine. Reaction R00588. No gene is listed for this step.

## Glyoxylate cycle (module M00012, partly present)
1) Acetyl-CoA + Oxaloacetate <=> Citrate. Reaction R00351 (gltA, OU5_5387), as in step 1 of module M00009.
2) Citrate => cis-Aconitate. Reaction R01325 (OU5_5458, acnB), as in step 2 of module M00009.
3) cis-Aconitate => Isocitrate. Reaction R01900 (OU5_5458, acnB), as in step 2 of module M00009.
4) Isocitrate => Glyoxylate. Isocitrate <=> Succinate + Glyoxylate (R00479, EC 4.1.3.1). Catalysed by isocitrate/methylisocitrate lyase: OU5_1186.
5) Acetyl-CoA + Glyoxylate <=> (S)-Malate. (S)-Malate + CoA <=> Acetyl-CoA + H2O + Glyoxylate (R00472, EC 2.3.3.9). Catalysed by malate synthase: glcB (OU5_3993).
6) (S)-Malate <=> Oxaloacetate. Reaction R00342. No gene is listed for this step.

## Further reactions
  Acetyl-CoA => Malonyl-CoA. ATP + Acetyl-CoA + HCO3- <=> ADP + Orthophosphate + Malonyl-CoA (R00742, EC 6.4.1.2). Catalysed by acetyl-CoA carboxylase, biotin carboxylase subunit: accC (OU5_0961), OU5_2834; acetyl-CoA carboxylase carboxyl transferase subunit alpha: accA (OU5_2282); acetyl-CoA carboxylase carboxyl transferase subunit beta: accD (OU5_5633); acetyl-CoA carboxylase biotin carboxyl carrier protein: OU5_0962, OU5_2833.
  3-Hydroxypropionyl-CoA => Propenoyl-CoA. 3-Hydroxypropionyl-CoA <=> Propenoyl-CoA + H2O (R03045, EC 4.2.1.17). Catalysed by 3-hydroxyacyl-CoA dehydrogenase / enoyl-CoA hydratase / 3-hydroxybutyryl-CoA epimerase: OU5_5360; 3-hydroxyacyl-CoA dehydrogenase / enoyl-CoA hydratase / 3-hydroxybutyryl-CoA epimerase / enoyl-CoA isomerase: fadB (OU5_5470).
  (S)-Methylmalonyl-CoA => (R)-Methylmalonyl-CoA. (R)-Methylmalonyl-CoA <=> (S)-Methylmalonyl-CoA (R02765, EC 5.1.99.1). Catalysed by methylmalonyl-CoA/ethylmalonyl-CoA epimerase: OU5_5964.
  Crotonoyl-CoA <=> (S)-3-Hydroxybutanoyl-CoA. (S)-3-Hydroxybutanoyl-CoA <=> Crotonoyl-CoA + H2O (R03026, EC 4.2.1.17). Catalysed by 3-hydroxyacyl-CoA dehydrogenase / enoyl-CoA hydratase / 3-hydroxybutyryl-CoA epimerase: OU5_5360; 3-hydroxyacyl-CoA dehydrogenase / enoyl-CoA hydratase / 3-hydroxybutyryl-CoA epimerase / enoyl-CoA isomerase: fadB.
  (S)-3-Hydroxybutanoyl-CoA <=> Acetoacetyl-CoA. (S)-3-Hydroxybutanoyl-CoA + NAD+ <=> Acetoacetyl-CoA + NADH + H+ (R01975, EC 1.1.1.35). Catalysed by 3-hydroxyacyl-CoA dehydrogenase / enoyl-CoA hydratase / 3-hydroxybutyryl-CoA epimerase: OU5_5360; 3-hydroxyacyl-CoA dehydrogenase / enoyl-CoA hydratase / 3-hydroxybutyryl-CoA epimerase / enoyl-CoA isomerase: fadB.
  Acetoacetyl-CoA <=> Acetyl-CoA. 2 Acetyl-CoA <=> CoA + Acetoacetyl-CoA (R00238, EC 2.3.1.9). Catalysed by acetyl-CoA C-acetyltransferase: phbA (OU5_0379), OU5_0533, OU5_1384, OU5_2796, OU5_5359, OU5_5888.
  Pyruvate => Phosphoenolpyruvate. ATP + Pyruvate + H2O <=> AMP + Phosphoenolpyruvate + Orthophosphate (R00199, EC 2.7.9.2). Catalysed by pyruvate, water dikinase: pes (OU5_0233), OU5_5396.
  Acetoacetyl-CoA <=> (R)-3-Hydroxybutanoyl-CoA. (R)-3-Hydroxybutanoyl-CoA + NADP+ <=> Acetoacetyl-CoA + NADPH + H+ (R01977, EC 1.1.1.36). Catalysed by acetoacetyl-CoA reductase: OU5_0380.
  (R)-3-Hydroxybutanoyl-CoA <=> Crotonoyl-CoA. (R)-3-Hydroxybutanoyl-CoA <=> Crotonoyl-CoA + H2O (R03027, EC 4.2.1.55). Catalysed by 3-hydroxybutyryl-CoA dehydratase: OU5_4927.
  (2S)-Ethylmalonyl-CoA <=> (2R)-Ethylmalonyl-CoA (R09979, EC 5.1.99.1). Catalysed by methylmalonyl-CoA/ethylmalonyl-CoA epimerase: OU5_5964.
  Pyruvate => Oxaloacetate. ATP + Pyruvate + HCO3- <=> ADP + Orthophosphate + Oxaloacetate (R00344, EC 6.4.1.1). Catalysed by pyruvate carboxylase subunit A: accC (OU5_3519); pyruvate carboxylase subunit B: OU5_3520.
  alpha-D-Glucose => alpha-D-Glucose 6-phosphate. ATP + alpha-D-Glucose <=> ADP + alpha-D-Glucose 6-phosphate (R01786, EC 2.7.1.2). Catalysed by glucokinase: OU5_4906.
  Hydrogen peroxide => Oxygen. 2 Hydrogen peroxide <=> Oxygen + 2 H2O (R00009, EC 1.11.1.6). Catalysed by catalase: OU5_0854, OU5_1245, OU5_3382, OU5_4124, OU5_4298.
  Acetate => Acetyl-CoA. ATP + Acetate + CoA <=> AMP + Diphosphate + Acetyl-CoA (R00235, EC 6.2.1.1). Catalysed by acetyl-CoA synthetase: OU5_0224, OU5_0535, OU5_4372, OU5_4990.
  10-Formyltetrahydrofolate => 5,10-Methenyltetrahydrofolate. 5,10-Methenyltetrahydrofolate + H2O <=> 10-Formyltetrahydrofolate + H+ (R01655, EC 3.5.4.9). Catalysed by methylenetetrahydrofolate dehydrogenase (NADP+) / methenyltetrahydrofolate cyclohydrolase: folD (OU5_1278).
  5,10-Methenyltetrahydrofolate => 5,10-Methylenetetrahydrofolate. 5,10-Methylenetetrahydrofolate + NADP+ <=> 5,10-Methenyltetrahydrofolate + NADPH (R01220, EC 1.5.1.5). Catalysed by methylenetetrahydrofolate dehydrogenase (NADP+) / methenyltetrahydrofolate cyclohydrolase: folD.
  5,10-Methylenetetrahydrofolate => 5-Methyltetrahydrofolate. 5-Methyltetrahydrofolate + NAD+ <=> 5,10-Methylenetetrahydrofolate + NADH + H+ (R07168, EC 1.5.1.54). Catalysed by methylenetetrahydrofolate reductase (NADH): metF (OU5_3896).
  Propanoyl-CoA => Propenoyl-CoA. Electron-transferring flavoprotein + Propanoyl-CoA <=> Reduced electron-transferring flavoprotein + Propenoyl-CoA (R04432, EC 1.3.8.1). Catalysed by butyryl-CoA dehydrogenase: OU5_0532.
  3-Oxopropanoate => Acetyl-CoA. 3-Oxopropanoate + CoA + NAD+ <=> Acetyl-CoA + CO2 + NADH + H+ (R00705, EC 1.2.1.18, 1.2.1.27). Catalysed by malonate-semialdehyde dehydrogenase (acetylating) / methylmalonate-semialdehyde dehydrogenase: mmsA1 (OU5_0765), OU5_2757, OU5_2765.
  3-Oxopropanoate => Acetyl-CoA. 3-Oxopropanoate + CoA + NADP+ <=> Acetyl-CoA + CO2 + NADPH + H+ (R00706, EC 1.2.1.18). Catalysed by malonate-semialdehyde dehydrogenase (acetylating) / methylmalonate-semialdehyde dehydrogenase: mmsA1, OU5_2757, OU5_2765.
  2-Dehydro-3-deoxy-D-gluconate => 2-Dehydro-3-deoxy-6-phospho-D-gluconate. ATP + 2-Dehydro-3-deoxy-D-gluconate <=> ADP + 2-Dehydro-3-deoxy-6-phospho-D-gluconate (R01541, EC 2.7.1.45). Catalysed by 2-dehydro-3-deoxygluconokinase: OU5_0104.
  Oxaloacetate => Phosphoenolpyruvate. ATP + Oxaloacetate <=> ADP + Phosphoenolpyruvate + CO2 (R00341, EC 4.1.1.49). Catalysed by phosphoenolpyruvate carboxykinase (ATP): pckA (OU5_3216).
  (S)-Malate <=> Pyruvate + CO2. (S)-Malate + NADP+ <=> Pyruvate + CO2 + NADPH + H+ (R00216, EC 1.1.1.40). Catalysed by malate dehydrogenase (oxaloacetate-decarboxylating)(NADP+): OU5_3059.
  D-Ribose 5-phosphate <=> 5-Phospho-alpha-D-ribose 1-diphosphate. ATP + D-Ribose 5-phosphate <=> AMP + 5-Phospho-alpha-D-ribose 1-diphosphate (R01049, EC 2.7.6.1). Catalysed by ribose-phosphate pyrophosphokinase: OU5_0236, prs (OU5_4440).
  Pyruvate => Acetyl-CoA. Pyruvate + CoA + NAD+ <=> Acetyl-CoA + CO2 + NADH + H+ (R00209, EC 1.2.1.104). Catalysed by pyruvate dehydrogenase E1 component subunit alpha: OU5_0225; pyruvate dehydrogenase E1 component subunit beta: OU5_0226; pyruvate dehydrogenase E1 component: aceE1 (OU5_2996); dihydrolipoyl dehydrogenase: OU5_3487, lpdA, OU5_6088; pyruvate dehydrogenase E2 component (dihydrolipoyllysine-residue acetyltransferase): OU5_0227, OU5_2997.
  Butanoyl-CoA => Crotonoyl-CoA. Butanoyl-CoA + FAD <=> FADH2 + Crotonoyl-CoA (R01175, EC 1.3.8.1). Catalysed by butyryl-CoA dehydrogenase: OU5_0532.
  (S)-3-Hydroxybutanoyl-CoA <=> Acetoacetyl-CoA. (S)-3-Hydroxybutanoyl-CoA + NADP+ <=> Acetoacetyl-CoA + NADPH + H+ (R01976, EC 1.1.1.157). Catalysed by 3-hydroxybutyryl-CoA dehydrogenase: hbd-7 (OU5_5754).
  D-Glyceraldehyde 3-phosphate => 3-Phospho-D-glycerate. D-Glyceraldehyde 3-phosphate + NADP+ + H2O <=> 3-Phospho-D-glycerate + NADPH + H+ (R01058, EC 1.2.1.9). Catalysed by glyceraldehyde-3-phosphate dehydrogenase (NADP+): OU5_0027.
  2-Oxoglutarate => Succinyl-CoA. 2-Oxoglutarate + CoA + NAD+ <=> Succinyl-CoA + CO2 + NADH + H+ (R08549, EC 1.2.1.105). Catalysed by 2-oxoglutarate dehydrogenase E1 component: OU5_5231; dihydrolipoyl dehydrogenase: OU5_3487, lpdA, OU5_6088; 2-oxoglutarate dehydrogenase E2 component (dihydrolipoamide succinyltransferase): sucB.
  alpha-D-Glucose 6-phosphate <=> beta-D-Fructose 6-phosphate (R02740, EC 5.3.1.9). Catalysed by glucose-6-phosphate isomerase: pgi.
  L-Serine => Ammonia + Pyruvate. L-Serine <=> Pyruvate + Ammonia (R00220, EC 4.3.1.17, 4.3.1.19). Catalysed by L-serine dehydratase: OU5_2481, OU5_3939, OU5_4891; threonine dehydratase: OU5_0294, OU5_3784, OU5_4499; L-serine/L-threonine ammonia-lyase: OU5_6030.
  Ammonia => Carbamoyl phosphate. ATP + Ammonia + HCO3- <=> ADP + Carbamoyl phosphate + H2O (R00150, EC 2.7.2.2). Catalysed by carbamate kinase: OU5_4896.
  Formate => CO2. Formate + NAD+ <=> H+ + CO2 + NADH (R00519, EC 1.17.1.9). Catalysed by formate dehydrogenase major subunit: OU5_0369, OU5_0370, OU5_4592; formate dehydrogenase iron-sulfur subunit: OU5_0371, OU5_4593; formate dehydrogenase subunit delta: OU5_4591; formate dehydrogenase subunit gamma: OU5_0372, OU5_4594.
  D-Gluconic acid => 6-Phospho-D-gluconate. ATP + D-Gluconic acid <=> ADP + 6-Phospho-D-gluconate (R01737, EC 2.7.1.12). Catalysed by gluconokinase: OU5_4945.
  Formaldehyde => Formate. S-Formylglutathione + H2O <=> Formate + Glutathione (R00527, EC 3.1.2.12). Catalysed by S-formylglutathione hydrolase: OU5_2272.
  Formaldehyde => Formate. Formaldehyde + NAD+ + H2O <=> Formate + NADH + H+ (R00604, EC 1.2.1.46). Catalysed by glutathione-independent formaldehyde dehydrogenase: fdhA (OU5_3976).
  Formaldehyde => Formate. S-(Hydroxymethyl)glutathione + NAD+ <=> S-Formylglutathione + NADH + H+ (R06983, EC 1.1.1.284). Catalysed by S-(hydroxymethyl)glutathione dehydrogenase / alcohol dehydrogenase: adhC (OU5_2273).
  Formaldehyde => 5,10-Methylenetetrahydromethanopterin. 5,6,7,8-Tetrahydromethanopterin + Formaldehyde <=> 5,10-Methylenetetrahydromethanopterin + H2O (R08058, EC 4.2.1.147). Catalysed by 5,6,7,8-tetrahydromethanopterin hydro-lyase: OU5_6013.
  Links beta-D-Glucose and D-Glucono-1,5-lactone. beta-D-Glucose + NAD+ <=> D-Glucono-1,5-lactone + NADH + H+ (R01520, EC 1.1.1.47). Catalysed by glucose 1-dehydrogenase: OU5_1426.
  Links beta-D-Glucose and D-Glucono-1,5-lactone. beta-D-Glucose + NADP+ <=> D-Glucono-1,5-lactone + NADPH + H+ (R01521, EC 1.1.1.47). Catalysed by glucose 1-dehydrogenase: OU5_1426.

## Modules complete in this genome
  Serine biosynthesis, glycerate-3P => serine (M00020)
  Cysteine biosynthesis, serine => cysteine (M00021)
  Citrate cycle, first carbon oxidation, oxaloacetate => 2-oxoglutarate (M00010)
  Citrate cycle, second carbon oxidation, 2-oxoglutarate => oxaloacetate (M00011)
  Glycolysis, core module involving three-carbon compounds (M00002)
  Pentose phosphate pathway (Pentose phosphate cycle) (M00004)
  PRPP biosynthesis, ribose-5P => PRPP (M00005)
  Pentose phosphate pathway, oxidative phase, glucose-6P => ribulose-5P (M00006)
  Pentose phosphate pathway, non-oxidative phase, fructose-6P => ribose-5P (M00007)
  Entner-Doudoroff pathway, glucose-6P => glyceraldehyde-3P + pyruvate (M00008)
  Citrate cycle (TCA cycle, Krebs cycle) (M00009)
  Glycine cleavage system (M00621)
  Phosphate acetyltransferase-acetate kinase pathway, acetyl-CoA => acetate (M00579)
  Pyruvate oxidation, pyruvate => acetyl-CoA (M00307)
  Methylcitrate cycle (M00982)
